One subsystem of Path2Models BMID000000141685, a genome-scale metabolic model of Vibrio furnissii (strain DSM 14383 / NCTC 11218): 14 reactions and 19 genes.
The model assigns no subsystems; reactions are grouped by the KEGG pathway of their KEGG reaction, so a group may be only a fragment of its pathway. Arrows are two-way because the pipeline did not curate directions.

1. (S)-3-Hydroxybutanoyl-CoA hydro-lyase, EC 4.2.1.-, 4.2.1.116, 4.2.1.17, 4.2.1.55
   H2O + crotonoyl-CoA(4-) <-> (S)-3-hydroxybutanoyl-CoA(4-)  (intracellular)
   Genes: vfu_A00358 or vfu_A02552 or MetaCyc_GHFS_4475_MONOMER or MetaCyc_GHFS_4482_MONOMER or MetaCyc_GHFS_4483_MONOMER

2. (S)-3-Hydroxybutanoyl-CoA:NAD+ oxidoreductase, EC 1.1.1.157, 1.1.1.211, 1.1.1.35
   H(+) + NADH(2-) + acetoacetyl-CoA(4-) <-> (S)-3-hydroxybutanoyl-CoA(4-) + NAD(+)  (intracellular)
   Genes: vfu_A00358 or vfu_A02552

3. 2-oxoadipate dehydrogenase complex, EC 1.2.1.52, 1.2.4.2, 1.8.1.4, 2.3.1.61
   CoA + 2-oxoadipate(2-) + NAD(+) <-> NADH(2-) + CO(2) + glutaryl-CoA(5-)  (intracellular)
   Genes: vfu_A01234

4. L-tryptophan:oxygen 2-oxidoreductase (decarboxylating), EC 1.13.12.3
   dioxygen + L-tryptophan zwitterion <-> CO(2) + H2O + indole-3-acetamide  (intracellular)

5. Indole-3-acetamide hydro-lyase, EC 4.2.1.84
   indole-3-acetamide <-> indole-3-acetonitrile + H2O  (intracellular)

6. Indole-3-acetamide amidohydrolase, EC 3.5.1.4
   H2O + indole-3-acetamide <-> NH4(+) + indole-3-acetate  (intracellular)
   Genes: MetaCyc_GHFS_3295_MONOMER or MetaCyc_GHFS_3298_MONOMER

7. Indole-3-acetaldehyde:NAD+ oxidoreductase, EC 1.2.1.3
   H2O + indole-3-acetaldehyde + NAD(+) <-> 2 H(+) + NADH(2-) + indole-3-acetate  (intracellular)
   Genes: vfu_B00564 or MetaCyc_GHFS_3151_MONOMER or MetaCyc_GHFS_3665_MONOMER or MetaCyc_GHFS_343_MONOMER

8. 5-Hydroxyindoleacetaldehyde:NAD+ oxidoreductase, EC 1.2.1.3
   2 H(+) + NADH(2-) + (5-hydroxyindol-3-yl)acetate <-> (5-hydroxyindol-3-yl)acetaldehyde + H2O + NAD(+)  (intracellular)
   Genes: vfu_B00564 or MetaCyc_GHFS_3151_MONOMER or MetaCyc_GHFS_3665_MONOMER or MetaCyc_GHFS_343_MONOMER

9. 5-hydroxyindoleacetaldehyde:oxygen oxidoreductase, EC 1.2.3.1
   H(+) + (5-hydroxyindol-3-yl)acetate + hydrogen peroxide <-> (5-hydroxyindol-3-yl)acetaldehyde + H2O + dioxygen  (intracellular)
   Genes: vfu_B00564

10. R02670, EC 1.11.1.21, 1.11.1.6
   2 H(+) + 2 hydrogen peroxide + 2 superoxide + Cinnavalininate <-> 2 3-hydroxyanthranilate + 4 dioxygen  (intracellular)
   Genes: vfu_A02021

11. L-tryptophan indole-lyase (deaminating; pyruvate-forming), EC 4.1.99.1
   H2O + L-tryptophan zwitterion <-> NH4(+) + pyruvate + indole  (intracellular)
   Genes: vfu_B01026 or MetaCyc_GHFS_4095_MONOMER

12. Acetyl-CoA:acetyl-CoA C-acetyltransferase, EC 2.3.1.16, 2.3.1.9
   CoA + acetoacetyl-CoA(4-) <-> 2 acetyl-CoA(4-)  (intracellular)
   Genes: vfu_B00320 or vfu_B01428

13. R04293
   H2O + quinolinate(2-) <-> cis,cis-2-amino-3-(3-oxoprop-1-enyl)but-2-enedioate  (intracellular)

14. L-Tryptophan:2-oxoglutarate aminotransferase, EC 2.6.1.27
   2-oxoglutarate + L-tryptophan zwitterion <-> 3-(indol-3-yl)pyruvate + L-glutamate  (intracellular)
   Genes: MetaCyc_GHFS_1296_MONOMER or MetaCyc_GHFS_1761_MONOMER

Subsystem: Tryptophan metabolism